Path2Models BMID000000140677: Glucosinolate biosynthesis
Organism: Nostoc azollae (strain 0708)
1 reaction and 1 gene.
The model assigns no subsystems; reactions are grouped by the KEGG pathway of their KEGG reaction, so a group may be only a fragment of its pathway. Arrows are two-way because the pipeline did not curate directions.

- 3-methyl-2-oxobutanoate + L-glutamate <=> L-valine zwitterion + 2-oxoglutarate in the intracellular. L-Valine:2-oxoglutarate aminotransferase (EC 2.6.1.42, 2.6.1.6), encoded by Aazo_0165. KEGG R01214.